One subsystem of AGORA 1.03 Exiguobacterium aurantiacum DSM 6208, a genome-scale metabolic model of Exiguobacterium aurantiacum DSM 6208: 18 reactions and 12 genes.

1. Dehydrosqualene desaturase (EC 1.14.99.-)
   Dehydrosqualene + 3 FAD => 4,4-Diaponeurosporene + 3 FADH2  (cytosol)
   Genes: g.241173.CDS.2472

2. 1-deoxy-D-xylulose 5-phosphate synthase, EC 2.2.1.7
   Glyceraldehyde 3-phosphate + H+ + pyruvate => CO2 + 1-deoxy-D-xylulose 5-phosphate  (cytosol)
   Genes: g.241173.CDS.1694

3. 1-deoxy-D-xylulose reductoisomerase, reversible
   1-deoxy-D-xylulose 5-phosphate + H+ + NADPH <=> 2-C-methyl-D-erythritol 4-phosphate + NADP+  (cytosol)
   Genes: g.241173.CDS.2148

4. 2-C-methyl-D-erythritol 4-phosphate cytidylyltransferase, EC 2.7.7.60
   2-C-methyl-D-erythritol 4-phosphate + CTP + H+ => 4-(cytidine 5-diphospho)-2-C-methyl-D-erythritol + Diphosphate  (cytosol)
   Genes: g.241173.CDS.722

5. 4-(cytidine 5-diphospho)-2-C-methyl-D-erythritol kinase, EC 2.7.1.148
   4-(cytidine 5-diphospho)-2-C-methyl-D-erythritol + ATP => 2-phospho-4-(cytidine 5-diphospho)-2-C-methyl-D-erythritol + ADP + H+  (cytosol)
   Genes: g.241173.CDS.345

6. 2-C-methyl-D-erythritol 2,4-cyclodiphosphate synthase, EC 4.6.1.12
   2-phospho-4-(cytidine 5-diphospho)-2-C-methyl-D-erythritol => 2-C-methyl-D-erythritol 2,4-cyclodiphosphate + CMP  (cytosol)
   Genes: g.241173.CDS.609

7. 2C-methyl-D-erythritol 2,4 cyclodiphosphate dehydratase
   2-C-methyl-D-erythritol 2,4-cyclodiphosphate + NADH => 1-hydroxy-2-methyl-2-(E)-butenyl 4-diphosphate + H2O + NAD+  (cytosol)
   Genes: g.241173.CDS.1751

8. 1-hydroxy-2-methyl-2-(E)-butenyl 4-diphosphate reductase (dmpp), EC 1.17.1.2
   1-hydroxy-2-methyl-2-(E)-butenyl 4-diphosphate + H+ + NADH => Dimethylallyl diphosphate + H2O + NAD+  (cytosol)
   Genes: g.241173.CDS.1782

9. 4-hydroxy-3-methylbut-2-enyl diphosphate reductase (NADP), reversible
   1-hydroxy-2-methyl-2-(E)-butenyl 4-diphosphate + H+ + NADPH <=> Dimethylallyl diphosphate + H2O + NADP+  (cytosol)
   Genes: g.241173.CDS.1782

10. 1-hydroxy-2-methyl-2-(E)-butenyl 4-diphosphate reductase (ipdp), EC 1.17.1.2
   1-hydroxy-2-methyl-2-(E)-butenyl 4-diphosphate + H+ + NADH => H2O + Isopentenyl diphosphate + NAD+  (cytosol)
   Genes: g.241173.CDS.1782

11. geranylgeranyltranstransferase, EC 2.5.1.81
   2-trans,6-trans,10-trans-geranylgeranyl diphosphate(3-) + Isopentenyl diphosphate => all-trans-Pentaprenyl diphosphate + Diphosphate  (cytosol)
   Genes: g.241173.CDS.1824 or g.241173.CDS.2714 or g.241173.CDS.2816

12. trans-pentaprenyltranstransferase, EC 2.5.1.-
   Isopentenyl diphosphate + all-trans-Pentaprenyl diphosphate => all-trans-Hexaprenyl diphosphate + Diphosphate  (cytosol)
   Genes: g.241173.CDS.1824 or g.241173.CDS.2714 or g.241173.CDS.2816

13. trans-hexaprenyltranstransferase, EC 2.5.1.-
   all-trans-Hexaprenyl diphosphate + Isopentenyl diphosphate => all-trans-Heptaprenyl diphosphate + Diphosphate  (cytosol)
   Genes: g.241173.CDS.1824 or (g.241173.CDS.2714 and g.241173.CDS.2816)

14. all-trans-Heptaprenyltransferase
   all-trans-Heptaprenyl diphosphate + Isopentenyl diphosphate => all-trans-Octaprenyl diphosphate + Diphosphate  (cytosol)
   Genes: g.241173.CDS.1824

15. isopentenyl-diphosphateNAD(P)+ oxidoreductase
   1-hydroxy-2-methyl-2-(E)-butenyl 4-diphosphate + H+ + NADPH => H2O + Isopentenyl diphosphate + NADP+  (cytosol)
   Genes: g.241173.CDS.1782

16. geranylgeranyltransferase
   2 2-trans,6-trans,10-trans-geranylgeranyl diphosphate(3-) <=> Prephytoene diphosphate + Diphosphate  (cytosol)
   Genes: g.241173.CDS.2048

17. geranylgeranyltransferase
   Prephytoene diphosphate <=> Phytoene + Diphosphate  (cytosol)
   Genes: g.241173.CDS.2048

18. geranylgeranyltransferase
   Prephytoene diphosphate <=> 15-cis-Phytoene + Diphosphate  (cytosol)
   Genes: g.241173.CDS.2048

Genes: g.241173.CDS.345, g.241173.CDS.2472, g.241173.CDS.1782, g.241173.CDS.2148, g.241173.CDS.1694, g.241173.CDS.2048, g.241173.CDS.1824, g.241173.CDS.2714, g.241173.CDS.2816, g.241173.CDS.1751, g.241173.CDS.609, g.241173.CDS.722

Subsystem: Terpenoid backbone biosynthesis